KBase model GCF_001606005.1: Benzoate degradation
Organism: Brevibacterium linens
5 reactions and 6 genes.
The model file names no subsystems; reactions are grouped by the subsystem or pathway that their identifiers have in BiGG, VMH, KEGG or MetaCyc, so a group may be only a fragment of its pathway.

reaction | equation | compartment | EC | gene rule | PMID
rxn01452_c0: (S)-3-Hydroxybutanoyl-CoA:NADP+ oxidoreductase | NADP + (S)-3-Hydroxybutyryl-CoA <-> NADPH + H+ + Acetoacetyl-CoA | cytosol | 1.1.1.157 | A2T55_RS09125 | -
rxn01192_c0: Protocatechuate:oxygen 3,4-oxidoreductase (decyclizing) | O2 + Protocatechuate -> 2 H+ + 3-Carboxy-cis,cis-muconate | cytosol | 1.13.11.3 | A2T55_RS04145 or A2T55_RS04150 | -
rxn02369_c0: 2-Carboxy-2,5-dihydro-5-oxofuran-2-acetate lyase (decyclizing) | 4-Carboxymuconolactone <-> H+ + 3-Carboxy-cis,cis-muconate | cytosol | 5.5.1.2 | A2T55_RS04140 | -
rxn02483_c0: 4-Carboxymuconolactone carboxy-lyase | H+ + 4-Carboxymuconolactone -> CO2 + 3-oxoadipate-enol-lactone | cytosol | 4.1.1.44 | A2T55_RS01980 and A2T55_RS04135 | -
rxn02144_c0: 4-Carboxymethylbut-3-en-4-olide enol-lactonohydrolase | H2O + 3-oxoadipate-enol-lactone -> H+ + 3-Oxoadipate | cytosol | 3.1.1.24 | A2T55_RS04135 | -

Genes: A2T55_RS09125, A2T55_RS04145, A2T55_RS04150, A2T55_RS01980, A2T55_RS04135, A2T55_RS04140